# alpha-Linolenic acid metabolism - Escherichia coli O81 ED1a (commensal)
KEGG pathway ecq00592
Organism: Escherichia coli O81 ED1a (commensal) (Prokaryotes > Bacteria > Enterobacteria > Escherichia)
The steps and any description are KEGG's general ones. This genome's genes are matched to them by orthology.
Class: Metabolism > Lipid metabolism

Reactions:
  3-Oxo-OPC8-CoA => OPC6-CoA. OPC6-CoA + Acetyl-CoA <=> CoA + 3-Oxo-OPC8-CoA (R07891, EC 2.3.1.16). Catalysed by acetyl-CoA acyltransferase: yfcY (ECED1_2805), fadA (ECED1_4547).
  3-Oxo-OPC6-CoA => OPC4-CoA. OPC4-CoA + Acetyl-CoA <=> CoA + 3-Oxo-OPC6-CoA (R07895, EC 2.3.1.16). Catalysed by acetyl-CoA acyltransferase: yfcY, fadA.
  3-Oxo-OPC4-CoA => (+)-7-Isojasmonic acid CoA. (+)-7-Isojasmonic acid CoA + Acetyl-CoA <=> CoA + 3-Oxo-OPC4-CoA (R07899, EC 2.3.1.16). Catalysed by acetyl-CoA acyltransferase: yfcY, fadA.
  Phosphatidylcholine => (9Z,12Z,15Z)-Octadecatrienoic acid. Phosphatidylcholine + H2O <=> 1-Acyl-sn-glycero-3-phosphocholine + (9Z,12Z,15Z)-Octadecatrienoic acid (R07859, EC 3.1.1.4). Catalysed by phospholipase A1/A2: pldA (ECED1_4506).
  Phosphatidylcholine => (9Z,12Z,15Z)-Octadecatrienoic acid. Phosphatidylcholine + H2O <=> 2-Acyl-sn-glycero-3-phosphocholine + (9Z,12Z,15Z)-Octadecatrienoic acid (R07860, EC 3.1.1.32). Catalysed by phospholipase A1/A2: pldA.
